A KEGG organism pathway
Organism: Enterobacter sp. SES19 (Prokaryotes > Bacteria > Enterobacteria > Enterobacter)
Projected from a reference pathway through KEGG orthologs, so not all of it need apply to this organism.
Only part of this genome's gene assignments is listed here.

Reaction sequence 1:
(1) Sedoheptulose 7-phosphate <=> D-glycero-beta-D-manno-Heptose 7-phosphate (R05645, EC 5.3.1.28). Catalysed by D-sedoheptulose 7-phosphate isomerase: lpcA (GXP72_04350).
(2) D-glycero-beta-D-manno-Heptose 7-phosphate => D-glycero-beta-D-manno-Heptose 1,7-bisphosphate. ATP + D-glycero-beta-D-manno-Heptose 7-phosphate <=> ADP + D-glycero-beta-D-manno-Heptose 1,7-bisphosphate (R05646, EC 2.7.1.167). Catalysed by D-beta-D-heptose 7-phosphate kinase / D-beta-D-heptose 1-phosphate adenosyltransferase: hldE (GXP72_19425).
(3) D-glycero-beta-D-manno-Heptose 1,7-bisphosphate => D-glycero-beta-D-manno-Heptose 1-phosphate. D-glycero-beta-D-manno-Heptose 1,7-bisphosphate + H2O <=> D-glycero-beta-D-manno-Heptose 1-phosphate + Orthophosphate (R05647, EC 3.1.3.82). Catalysed by D-glycero-D-manno-heptose 1,7-bisphosphate phosphatase: gmhB (GXP72_04240).
(4) D-glycero-beta-D-manno-Heptose 1-phosphate => ADP-D-glycero-beta-D-manno-heptose. ATP + D-glycero-beta-D-manno-Heptose 1-phosphate <=> Diphosphate + ADP-D-glycero-beta-D-manno-heptose (R05644, EC 2.7.7.70). Catalysed by D-beta-D-heptose 7-phosphate kinase / D-beta-D-heptose 1-phosphate adenosyltransferase: hldE.
(5) ADP-D-glycero-beta-D-manno-heptose <=> ADP-L-glycero-beta-D-manno-heptose (R05176, EC 5.1.3.20). Catalysed by ADP-L-glycero-D-manno-heptose 6-epimerase: rfaD (GXP72_00690).

Reaction sequence 2:
(1) D-Ribulose 5-phosphate <=> D-Arabinose 5-phosphate. D-Arabinose 5-phosphate <=> D-Ribulose 5-phosphate (R01530, EC 5.3.1.13). Catalysed by arabinose-5-phosphate isomerase: kdsD (GXP72_20285).
(2) D-Arabinose 5-phosphate => 3-Deoxy-D-manno-octulosonate 8-phosphate. 3-Deoxy-D-manno-octulosonate 8-phosphate + Orthophosphate <=> Phosphoenolpyruvate + D-Arabinose 5-phosphate + H2O (R03254, EC 2.5.1.55). Catalysed by 2-dehydro-3-deoxyphosphooctonate aldolase (KDO 8-P synthase): kdsA (GXP72_13325).
(3) 3-Deoxy-D-manno-octulosonate 8-phosphate => 3-Deoxy-D-manno-octulosonate. 3-Deoxy-D-manno-octulosonate 8-phosphate + H2O <=> 3-Deoxy-D-manno-octulosonate + Orthophosphate (R03350, EC 3.1.3.45). Catalysed by 3-deoxy-D-manno-octulosonate 8-phosphate phosphatase (KDO 8-P phosphatase): kdsC (GXP72_20290).
(4) 3-Deoxy-D-manno-octulosonate => CMP-3-deoxy-D-manno-octulosonate. CTP + 3-Deoxy-D-manno-octulosonate <=> Diphosphate + CMP-3-deoxy-D-manno-octulosonate (R03351, EC 2.7.7.38). Catalysed by 3-deoxy-manno-octulosonate cytidylyltransferase (CMP-KDO synthetase): kdsB (GXP72_07610).

Reaction sequence 3 (genes listed for only part of it):
(1) UDP-glucose => UDP-glucuronate. UDP-glucose + H2O + 2 NAD+ <=> UDP-glucuronate + 2 NADH + 2 H+ (R00286, EC 1.1.1.22). Catalysed by UDPglucose 6-dehydrogenase: ugd (GXP72_15045).
(2) UDP-glucuronate => UDP-L-Ara4O. Reaction R07658.
(3) UDP-L-Ara4O => UDP-L-Ara4N. UDP-L-Ara4O + L-Glutamate <=> UDP-L-Ara4N + 2-Oxoglutarate (R07659, EC 2.6.1.87). Catalysed by UDP-4-amino-4-deoxy-L-arabinose-oxoglutarate aminotransferase: arnB (GXP72_21470).
(4) UDP-L-Ara4N => UDP-L-Ara4FN. Reaction R07660.
(5) UDP-L-Ara4FN => Undecaprenyl phosphate alpha-L-Ara4FN. UDP-L-Ara4FN + di-trans,poly-cis-Undecaprenyl phosphate <=> Undecaprenyl phosphate alpha-L-Ara4FN + UDP (R07661, EC 2.4.2.53). Catalysed by undecaprenyl-phosphate 4-deoxy-4-formamido-L-arabinose transferase: arnC (GXP72_21465).
(6) Undecaprenyl phosphate alpha-L-Ara4FN => Undecaprenyl phosphate alpha-L-Ara4N. Reaction R07662.

Reaction sequence 4 (genes listed for only part of it):
(1) D-Glucose 1-phosphate => dTDP-glucose. dTTP + D-Glucose 1-phosphate <=> Diphosphate + dTDP-glucose (R02328, EC 2.7.7.24). Catalysed by glucose-1-phosphate thymidylyltransferase: rfbA (GXP72_15100).
(2) dTDP-glucose => dTDP-4-oxo-6-deoxy-D-glucose. dTDP-glucose <=> dTDP-4-oxo-6-deoxy-D-glucose + H2O (R06513, EC 4.2.1.46). Catalysed by dTDP-glucose 4,6-dehydratase: rfbB (GXP72_15105).
(3) dTDP-4-oxo-6-deoxy-D-glucose => dTDP-4-amino-4,6-dideoxy-D-galactose. dTDP-4-amino-4,6-dideoxy-D-galactose + 2-Oxoglutarate <=> dTDP-4-oxo-6-deoxy-D-glucose + L-Glutamate (R04438, EC 2.6.1.59). Catalysed by dTDP-4-amino-4,6-dideoxygalactose transaminase: rffA (GXP72_21985).
(4) dTDP-4-amino-4,6-dideoxy-D-galactose => dTDP-4-acetamido-4,6-dideoxy-alpha-D-galactose. Reaction R10142.

Reaction sequence 5 (genes listed for only part of it):
(1) Sedoheptulose 7-phosphate <=> D-glycero-alpha-D-manno-Heptose 7-phosphate (R09769, EC 5.3.1.28). Catalysed by D-sedoheptulose 7-phosphate isomerase: lpcA.
(2) D-glycero-alpha-D-manno-Heptose 7-phosphate => D-glycero-alpha-D-manno-Heptose 1,7-bisphosphate. Reaction R09770.
(3) D-glycero-alpha-D-manno-Heptose 1,7-bisphosphate => D-glycero-alpha-D-manno-Heptose 1-phosphate. D-glycero-alpha-D-manno-Heptose 1,7-bisphosphate + H2O <=> D-glycero-alpha-D-manno-Heptose 1-phosphate + Orthophosphate (R09771, EC 3.1.3.83). Catalysed by D-glycero-D-manno-heptose 1,7-bisphosphate phosphatase: gmhB.
(4) D-glycero-alpha-D-manno-Heptose 1-phosphate => GDP-D-glycero-alpha-D-manno-heptose. Reaction R09772.

Further reactions:
GDP-mannose => GDP-4-dehydro-6-deoxy-D-mannose. GDP-mannose <=> GDP-4-dehydro-6-deoxy-D-mannose + H2O (R00888, EC 4.2.1.47). Catalysed by GDPmannose 4,6-dehydratase: gmd (GXP72_15170).
UDP-N-acetyl-alpha-D-glucosamine <=> UDP-N-acetyl-D-mannosamine (R00420, EC 5.1.3.14). Catalysed by UDP-N-acetylglucosamine 2-epimerase (non-hydrolysing): wecB (GXP72_22000).
D-Mannose 1-phosphate <=> GDP-mannose. GTP + D-Mannose 1-phosphate <=> Diphosphate + GDP-mannose (R00885, EC 2.7.7.13). Catalysed by mannose-1-phosphate guanylyltransferase: cpsB (GXP72_15150).
D-Glucose 1-phosphate <=> UDP-glucose. UTP + D-Glucose 1-phosphate <=> Diphosphate + UDP-glucose (R00289, EC 2.7.7.9). Catalysed by UTP--glucose-1-phosphate uridylyltransferase: galU (GXP72_13210), galF (GXP72_15110).
N-Acetyl-alpha-D-glucosamine 1-phosphate => UDP-N-acetyl-alpha-D-glucosamine. UTP + N-Acetyl-alpha-D-glucosamine 1-phosphate <=> Diphosphate + UDP-N-acetyl-alpha-D-glucosamine (R00416, EC 2.7.7.23). Catalysed by bifunctional UDP-N-acetylglucosamine pyrophosphorylase / glucosamine-1-phosphate N-acetyltransferase: glmU (GXP72_00130).

The pathway described above: O-Antigen nucleotide sugar biosynthesis - Enterobacter sp. SES19
KEGG pathway ente00541
Class: Metabolism > Glycan biosynthesis and metabolism

Modules complete in this genome:
CMP-KDO biosynthesis, ribulose-5P => CMP-KDO (M00063)
ADP-LDmanHep biosynthesis, sedoheptulose-7P => ADP-LDmanHep (M00064)
Und-P-alpha-L-Ara4N biosynthesis, UDP-Glc => UDP-L-Ara4FN => Und-P-alpha-L-Ara4N (M00761)
UDP-ManNAcA biosynthesis, UDP-GlcNAc => UDP-ManNAcA (M01014)
dTDP-D-Fuc4NAc biosynthesis, Glc-1P => dTDP-D-Fuc4NAc (M01025)
